Metabolic pathways - Komagataeibacter saccharivorans (part 4 of 7)
KEGG pathway ksc01100
Organism: Komagataeibacter saccharivorans (Prokaryotes > Bacteria > Alphaproteobacteria > Komagataeibacter)
Derived from the reference map by orthology, which does not show that the pathway is active here.

Cobalamin biosynthesis, aerobic, uroporphyrinogen III => precorrin 2 => cobyrinate a,c-diamide (module M00925, partly present)
11) Hydrogenobyrinate a,c diamide <=> Cob(II)yrinate a,c diamide. Hydrogenobyrinate a,c diamide + Cobalt ion + ATP + H2O <=> Cob(II)yrinate a,c diamide + Orthophosphate + ADP + H+ (R05227, EC 6.6.1.2). Catalysed by cobaltochelatase CobN: cobN (CD178_00944); cobaltochelatase CobS: cobS_2 (CD178_02399); cobaltochelatase CobT: cobT (CD178_02400).

Riboflavin biosynthesis, plants and bacteria, GTP => riboflavin/FMN/FAD (module M00125, partly present)
1) GTP <=> 2,5-Diamino-6-(5-phospho-D-ribosylamino)pyrimidin-4(3H)-one. GTP + 4 H2O <=> Formate + 2,5-Diamino-6-(5-phospho-D-ribosylamino)pyrimidin-4(3H)-one + 2 Orthophosphate (R00425, EC 3.5.4.25). Catalysed by 3,4-dihydroxy 2-butanone 4-phosphate synthase / GTP cyclohydrolase II: ribBA (CD178_01178).
2) 2,5-Diamino-6-(5-phospho-D-ribosylamino)pyrimidin-4(3H)-one <=> 5-Amino-6-(5'-phosphoribosylamino)uracil. 2,5-Diamino-6-(5-phospho-D-ribosylamino)pyrimidin-4(3H)-one + H2O <=> 5-Amino-6-(5'-phosphoribosylamino)uracil + Ammonia (R03459, EC 3.5.4.26). Catalysed by diaminohydroxyphosphoribosylaminopyrimidine deaminase / 5-amino-6-(5-phosphoribosylamino)uracil reductase: ribD (CD178_01176).
3) 5-Amino-6-(5'-phosphoribosylamino)uracil <=> 5-Amino-6-(5'-phospho-D-ribitylamino)uracil. 5-Amino-6-(5'-phospho-D-ribitylamino)uracil + NADP+ <=> 5-Amino-6-(5'-phosphoribosylamino)uracil + NADPH + H+ (R03458, EC 1.1.1.193). Catalysed by diaminohydroxyphosphoribosylaminopyrimidine deaminase / 5-amino-6-(5-phosphoribosylamino)uracil reductase: ribD.
4) 5-Amino-6-(5'-phospho-D-ribitylamino)uracil <=> 5-Amino-6-(1-D-ribitylamino)uracil. Reaction R07280. No gene is listed for this step.
5) New starting compound: D-Ribulose 5-phosphate <=> L-3,4-Dihydroxybutan-2-one 4-phosphate. D-Ribulose 5-phosphate <=> L-3,4-Dihydroxybutan-2-one 4-phosphate + Formate (R07281, EC 4.1.99.12). Catalysed by 3,4-dihydroxy 2-butanone 4-phosphate synthase / GTP cyclohydrolase II: ribBA.
6) 5-Amino-6-(1-D-ribitylamino)uracil + L-3,4-Dihydroxybutan-2-one 4-phosphate <=> 6,7-Dimethyl-8-(D-ribityl)lumazine. 5-Amino-6-(1-D-ribitylamino)uracil + L-3,4-Dihydroxybutan-2-one 4-phosphate <=> 6,7-Dimethyl-8-(D-ribityl)lumazine + 2 H2O + Orthophosphate (R04457, EC 2.5.1.78). Catalysed by 6,7-dimethyl-8-ribityllumazine synthase: ribH (CD178_01179).
7) 6,7-Dimethyl-8-(D-ribityl)lumazine <=> Riboflavin. 2 6,7-Dimethyl-8-(D-ribityl)lumazine <=> Riboflavin + 5-Amino-6-(1-D-ribitylamino)uracil (R00066, EC 2.5.1.9). Catalysed by riboflavin synthase: ribE (CD178_01177).
8) Riboflavin <=> FMN. ATP + Riboflavin <=> ADP + FMN (R00549, EC 2.7.1.26). Catalysed by riboflavin kinase / FMN adenylyltransferase: ribF (CD178_01598).
9) FMN <=> FAD. ATP + FMN <=> Diphosphate + FAD (R00161, EC 2.7.7.2). Catalysed by riboflavin kinase / FMN adenylyltransferase: ribF.

Heme biosynthesis, plants and bacteria, glutamate => heme (module M00121, partly present)
1) L-Glutamate <=> L-Glutamyl-tRNA(Glu). tRNA(Glu) + L-Glutamate + ATP <=> L-Glutamyl-tRNA(Glu) + Diphosphate + AMP (R05578, EC 6.1.1.17). Catalysed by glutamyl-tRNA synthetase: gltX_1 (CD178_00540), gltX_2 (CD178_01618).
2) L-Glutamyl-tRNA(Glu) <=> (S)-4-Amino-5-oxopentanoate. Reaction R04109. No gene is listed for this step.
3) (S)-4-Amino-5-oxopentanoate <=> 5-Aminolevulinate. Reaction R02272. No gene is listed for this step.
4) 5-Aminolevulinate <=> Porphobilinogen. 2 5-Aminolevulinate <=> Porphobilinogen + 2 H2O (R00036, EC 4.2.1.24). Catalysed by porphobilinogen synthase: hemB (CD178_02345).
5) Porphobilinogen <=> Hydroxymethylbilane. 4 Porphobilinogen + H2O <=> Hydroxymethylbilane + 4 Ammonia (R00084, EC 2.5.1.61). Catalysed by hydroxymethylbilane synthase: hemC (CD178_00435).
6) Hydroxymethylbilane <=> Uroporphyrinogen III. Hydroxymethylbilane <=> Uroporphyrinogen III + H2O (R03165, EC 4.2.1.75). Catalysed by uroporphyrinogen-III synthase: CD178_00434.
7) Uroporphyrinogen III <=> Coproporphyrinogen III. Uroporphyrinogen III <=> Coproporphyrinogen III + 4 CO2 (R03197, EC 4.1.1.37). Catalysed by uroporphyrinogen decarboxylase: hemE (CD178_01119).
8) Coproporphyrinogen III <=> Protoporphyrinogen IX. Coproporphyrinogen III + Oxygen <=> Protoporphyrinogen IX + 2 CO2 + 2 H2O (R03220, EC 1.3.3.3). Catalysed by coproporphyrinogen III oxidase: hemF (CD178_00426). Alternatively: Coproporphyrinogen III + 2 S-Adenosyl-L-methionine <=> Protoporphyrinogen IX + 2 CO2 + 2 L-Methionine + 2 5'-Deoxyadenosine (R06895, EC 1.3.98.3). Catalysed by oxygen-independent coproporphyrinogen III oxidase: hemN_2 (CD178_01108).
9) Protoporphyrinogen IX <=> Protoporphyrin. Reaction R03222 or R09489 or R12605. No gene is listed for this step.
10) Protoporphyrin <=> Heme. Protoporphyrin + Fe2+ <=> Heme + 2 H+ (R00310, EC 4.98.1.1). Catalysed by protoporphyrin/coproporphyrin ferrochelatase: hemH (CD178_01028).

C5 isoprenoid biosynthesis, non-mevalonate pathway (module M00096, partly present)
1) D-Glyceraldehyde 3-phosphate + Pyruvate <=> 1-Deoxy-D-xylulose 5-phosphate. Pyruvate + D-Glyceraldehyde 3-phosphate <=> 1-Deoxy-D-xylulose 5-phosphate + CO2 (R05636, EC 2.2.1.7). Catalysed by 1-deoxy-D-xylulose-5-phosphate synthase: dxs_1 (CD178_01394), dxs_2 (CD178_02286).
2) 1-Deoxy-D-xylulose 5-phosphate <=> 2-C-Methyl-D-erythritol 4-phosphate. 2-C-Methyl-D-erythritol 4-phosphate + NADP+ <=> 1-Deoxy-D-xylulose 5-phosphate + NADPH + H+ (R05688, EC 1.1.1.267). Catalysed by 1-deoxy-D-xylulose-5-phosphate reductoisomerase: dxr (CD178_00494).
3) 2-C-Methyl-D-erythritol 4-phosphate <=> 4-(Cytidine 5'-diphospho)-2-C-methyl-D-erythritol. 2-C-Methyl-D-erythritol 4-phosphate + CTP <=> 4-(Cytidine 5'-diphospho)-2-C-methyl-D-erythritol + Diphosphate (R05633, EC 2.7.7.60). Catalysed by 2-C-methyl-D-erythritol 4-phosphate cytidylyltransferase / 2-C-methyl-D-erythritol 2,4-cyclodiphosphate synthase: ispDF (CD178_00592).
4) 4-(Cytidine 5'-diphospho)-2-C-methyl-D-erythritol <=> 2-Phospho-4-(cytidine 5'-diphospho)-2-C-methyl-D-erythritol. 4-(Cytidine 5'-diphospho)-2-C-methyl-D-erythritol + ATP <=> 2-Phospho-4-(cytidine 5'-diphospho)-2-C-methyl-D-erythritol + ADP (R05634, EC 2.7.1.148). Catalysed by 4-diphosphocytidyl-2-C-methyl-D-erythritol kinase: ispE (CD178_01400).
5) 2-Phospho-4-(cytidine 5'-diphospho)-2-C-methyl-D-erythritol <=> 2-C-Methyl-D-erythritol 2,4-cyclodiphosphate. 2-Phospho-4-(cytidine 5'-diphospho)-2-C-methyl-D-erythritol <=> 2-C-Methyl-D-erythritol 2,4-cyclodiphosphate + CMP (R05637, EC 4.6.1.12). Catalysed by 2-C-methyl-D-erythritol 4-phosphate cytidylyltransferase / 2-C-methyl-D-erythritol 2,4-cyclodiphosphate synthase: ispDF.
6) 2-C-Methyl-D-erythritol 2,4-cyclodiphosphate <=> 1-Hydroxy-2-methyl-2-butenyl 4-diphosphate. 2-C-Methyl-D-erythritol 2,4-cyclodiphosphate + 2 Reduced ferredoxin <=> 1-Hydroxy-2-methyl-2-butenyl 4-diphosphate + H2O + 2 Oxidized ferredoxin (R08689, EC 1.17.7.1). Catalysed by (E)-4-hydroxy-3-methylbut-2-enyl-diphosphate synthase: ispG (CD178_02379). Alternatively: 1-Hydroxy-2-methyl-2-butenyl 4-diphosphate + H2O + Oxidized flavodoxin <=> 2-C-Methyl-D-erythritol 2,4-cyclodiphosphate + Reduced flavodoxin (R10859, EC 1.17.7.3). Catalysed by (E)-4-hydroxy-3-methylbut-2-enyl-diphosphate synthase: ispG.
7) 1-Hydroxy-2-methyl-2-butenyl 4-diphosphate <=> Isopentenyl diphosphate. 1-Hydroxy-2-methyl-2-butenyl 4-diphosphate + 2 Reduced ferredoxin + 2 H+ <=> Isopentenyl diphosphate + 2 Oxidized ferredoxin + H2O (R05884, EC 1.17.7.4). Catalysed by 4-hydroxy-3-methylbut-2-en-1-yl diphosphate reductase: ispH (CD178_01956).
8) Isopentenyl diphosphate <=> Dimethylallyl diphosphate. Reaction R01123. No gene is listed for this step.

Reductive citrate cycle (Arnon-Buchanan cycle) (module M00173, partly present)
1) Acetyl-CoA <=> Pyruvate. Reaction R01196 or R10866. No gene is listed for this step.
2) Pyruvate <=> Phosphoenolpyruvate. ATP + Pyruvate + Orthophosphate <=> AMP + Phosphoenolpyruvate + Diphosphate (R00206, EC 2.7.9.1). Catalysed by pyruvate, orthophosphate dikinase: ppdK (CD178_01743).
3) Phosphoenolpyruvate <=> Oxaloacetate. Orthophosphate + Oxaloacetate <=> H2O + Phosphoenolpyruvate + CO2 (R00345, EC 4.1.1.31). Catalysed by phosphoenolpyruvate carboxylase: CD178_01996.
4) Oxaloacetate <=> (S)-Malate. Reaction R00342. No gene is listed for this step.
5) (S)-Malate <=> Fumarate. Reaction R01082 (fumA, fumC), as in step 9 of module M00009.
6) Fumarate <=> Succinate. Reaction R02164 (sdhA, sdhB, sdhC, CD178_00972), as in step 8 of module M00009.
7) Succinate <=> Succinyl-CoA. Reaction R00405 (sucD, sucC), as in step 7 of module M00009.
8) Succinyl-CoA <=> 2-Oxoglutarate. Reaction R01197. No gene is listed for this step.
9) 2-Oxoglutarate <=> Isocitrate. Reaction R00267 (icd), as in step 3 of module M00009.
10) Isocitrate <=> cis-Aconitate. Reaction R01900 (acnA), as in step 2 of module M00009.
11) cis-Aconitate <=> Citrate. Reaction R01325 (acnA), as in step 2 of module M00009.
12) Citrate <=> (3S)-Citryl-CoA. Reaction R01322. No gene is listed for this step.
13) (3S)-Citryl-CoA <=> Oxaloacetate + Acetyl-CoA. Reaction R00354. No gene is listed for this step.

De novo pyrimidine biosynthesis, glutamine (+ PRPP) => UMP (module M00051, partly present)
1) L-Glutamine <=> Carbamoyl phosphate. 2 ATP + L-Glutamine + HCO3- + H2O <=> 2 ADP + Orthophosphate + L-Glutamate + Carbamoyl phosphate (R00575, EC 6.3.5.5). Catalysed by carbamoyl-phosphate synthase large subunit: carB (CD178_01889); carbamoyl-phosphate synthase small subunit: carA (CD178_01890).
2) Carbamoyl phosphate <=> N-Carbamoyl-L-aspartate. Carbamoyl phosphate + L-Aspartate <=> Orthophosphate + N-Carbamoyl-L-aspartate (R01397, EC 2.1.3.2). Catalysed by aspartate carbamoyltransferase catalytic subunit: pyrB (CD178_01617).
3) N-Carbamoyl-L-aspartate <=> (S)-Dihydroorotate. (S)-Dihydroorotate + H2O <=> N-Carbamoyl-L-aspartate (R01993, EC 3.5.2.3). Catalysed by dihydroorotase: allB_1 (CD178_01482), allB_2 (CD178_01562), pyrC (CD178_01616).
4) (S)-Dihydroorotate <=> Orotate. (S)-Dihydroorotate + Quinone <=> Orotate + Hydroquinone (R01868, EC 1.3.5.2). Catalysed by dihydroorotate dehydrogenase: pyrD (CD178_01767).
5) Orotate + 5-Phospho-alpha-D-ribose 1-diphosphate <=> Orotidine 5'-phosphate. Orotidine 5'-phosphate + Diphosphate <=> Orotate + 5-Phospho-alpha-D-ribose 1-diphosphate (R01870, EC 2.4.2.10). Catalysed by orotate phosphoribosyltransferase: pyrE (CD178_02257).
6) Orotidine 5'-phosphate <=> UMP. Orotidine 5'-phosphate <=> UMP + CO2 (R00965, EC 4.1.1.23). Catalysed by orotidine-5'-phosphate decarboxylase: pyrF (CD178_01034).

Ubiquinone biosynthesis, prokaryotes, chorismate (+ polyprenyl-PP) => ubiquinol (module M00117, partly present)
1) Chorismate <=> 4-Hydroxybenzoate. Reaction R01302. No gene is listed for this step.
2) 4-Hydroxybenzoate + all-trans-Polyprenyl diphosphate <=> 4-Hydroxy-3-polyprenylbenzoate. all-trans-Polyprenyl diphosphate + 4-Hydroxybenzoate <=> 4-Hydroxy-3-polyprenylbenzoate + Diphosphate (R05000, EC 2.5.1.39). Catalysed by 4-hydroxybenzoate polyprenyltransferase: ubiA (CD178_02317).
3) 4-Hydroxy-3-polyprenylbenzoate <=> 2-Polyprenylphenol. 2-Polyprenylphenol + CO2 <=> 4-Hydroxy-3-polyprenylbenzoate (R04985, EC 4.1.1.98). Catalysed by flavin prenyltransferase: bsdB (CD178_00299).
4) 2-Polyprenylphenol <=> 2-Polyprenyl-6-hydroxyphenol. Reaction R08768. No gene is listed for this step.
5) 2-Polyprenyl-6-hydroxyphenol <=> 2-Polyprenyl-6-methoxyphenol. 2-Polyprenyl-6-hydroxyphenol + S-Adenosyl-L-methionine <=> 2-Polyprenyl-6-methoxyphenol + S-Adenosyl-L-homocysteine (R08769, EC 2.1.1.222). Catalysed by 2-polyprenyl-6-hydroxyphenyl methylase / 3-demethylubiquinone-9 3-methyltransferase: ubiG_2 (CD178_02383).
6) 2-Polyprenyl-6-methoxyphenol <=> 2-Methoxy-6-all-trans-polyprenyl-1,4-benzoquinol. 2-Polyprenyl-6-methoxyphenol + Oxygen <=> 2-Methoxy-6-all-trans-polyprenyl-1,4-benzoquinol + H2O (R12658, EC 1.14.13.-). Catalysed by 2-octaprenyl-6-methoxyphenol hydroxylase: ubiH (CD178_00659).
7) 2-Methoxy-6-all-trans-polyprenyl-1,4-benzoquinol <=> 5-Methoxy-2-methyl-3-(all-trans-polyprenyl)benzene-1,4-diol. S-Adenosyl-L-methionine + 2-Methoxy-6-all-trans-polyprenyl-1,4-benzoquinol <=> S-Adenosyl-L-homocysteine + 5-Methoxy-2-methyl-3-(all-trans-polyprenyl)benzene-1,4-diol (R09737, EC 2.1.1.201). Catalysed by demethylmenaquinone methyltransferase / 2-methoxy-6-polyprenyl-1,4-benzoquinol methylase: ubiE (CD178_00197).
8) 5-Methoxy-2-methyl-3-(all-trans-polyprenyl)benzene-1,4-diol <=> 3-Demethylubiquinol. Reaction R12067. No gene is listed for this step.
9) 3-Demethylubiquinol <=> Ubiquinol. S-Adenosyl-L-methionine + 3-Demethylubiquinol <=> S-Adenosyl-L-homocysteine + Ubiquinol (R12657, EC 2.1.1.64). Catalysed by 2-polyprenyl-6-hydroxyphenyl methylase / 3-demethylubiquinone-9 3-methyltransferase: ubiG_2.

Thiamine biosynthesis, prokaryotes, AIR (+ DXP/glycine) => TMP/TPP (module M00895, partly present)
1) Sulfur-carrier protein <=> Adenylyl-[sulfur-carrier protein]. Reaction R07459. No gene is listed for this step.
2) Adenylyl-[sulfur-carrier protein] <=> Thiocarboxy-[sulfur-carrier protein]. Reaction R07461. No gene is listed for this step.
3) New starting compound: Glycine <=> Iminoglycine. Glycine + Oxygen <=> Iminoglycine + Hydrogen peroxide (R07463, EC 1.4.3.19). Catalysed by glycine oxidase: CD178_00187.
4) 1-Deoxy-D-xylulose 5-phosphate + Iminoglycine + Thiocarboxy-[sulfur-carrier protein] <=> 2-[(2R,5Z)-2-Carboxy-4-methylthiazol-5(2H)-ylidene]ethyl phosphate. 1-Deoxy-D-xylulose 5-phosphate + Iminoglycine + Thiocarboxy-[sulfur-carrier protein] <=> 2-[(2R,5Z)-2-Carboxy-4-methylthiazol-5(2H)-ylidene]ethyl phosphate + Sulfur-carrier protein + 2 H2O (R10247, EC 2.8.1.10). Catalysed by thiazole synthase: thiG (CD178_00185).
5) 2-[(2R,5Z)-2-Carboxy-4-methylthiazol-5(2H)-ylidene]ethyl phosphate <=> 2-(2-Carboxy-4-methylthiazol-5-yl)ethyl phosphate. Reaction R09977. No gene is listed for this step.
6) New starting compound: Aminoimidazole ribotide <=> 4-Amino-2-methyl-5-(phosphooxymethyl)pyrimidine. Aminoimidazole ribotide + S-Adenosyl-L-methionine <=> 4-Amino-2-methyl-5-(phosphooxymethyl)pyrimidine + 5'-Deoxyadenosine + L-Methionine + Formate + CO (R03472, EC 4.1.99.17). Catalysed by phosphomethylpyrimidine synthase: thiC (CD178_00935).
7) 4-Amino-2-methyl-5-(phosphooxymethyl)pyrimidine <=> 4-Amino-5-hydroxymethyl-2-methylpyrimidine diphosphate. Reaction R04509 (thiD), as in step 3 of module M00899.
8) 4-Amino-5-hydroxymethyl-2-methylpyrimidine diphosphate + 2-(2-Carboxy-4-methylthiazol-5-yl)ethyl phosphate <=> Thiamin monophosphate. 4-Amino-5-hydroxymethyl-2-methylpyrimidine diphosphate + 2-(2-Carboxy-4-methylthiazol-5-yl)ethyl phosphate <=> Thiamin monophosphate + Diphosphate + CO2 (R10712, EC 2.5.1.3). Catalysed by thiamine-phosphate pyrophosphorylase: thiE_1, thiE_2.
9) Thiamin monophosphate <=> Thiamin diphosphate. ATP + Thiamin monophosphate <=> ADP + Thiamin diphosphate (R00617, EC 2.7.4.16). Catalysed by thiamine-monophosphate kinase: thiL (CD178_00337).

Pyridoxal phosphate biosynthesis, erythrose-4P => pyridoxal-P (module M00124, partly present)
1) D-Erythrose 4-phosphate <=> 4-Phospho-D-erythronate. Reaction R01825. No gene is listed for this step.
2) 4-Phospho-D-erythronate <=> 2-Oxo-3-hydroxy-4-phosphobutanoate. Reaction R04210. No gene is listed for this step.
3) 2-Oxo-3-hydroxy-4-phosphobutanoate <=> O-Phospho-4-hydroxy-L-threonine. O-Phospho-4-hydroxy-L-threonine + 2-Oxoglutarate <=> 2-Oxo-3-hydroxy-4-phosphobutanoate + L-Glutamate (R05085, EC 2.6.1.52). Catalysed by phosphoserine aminotransferase: serC.
4) O-Phospho-4-hydroxy-L-threonine <=> 2-Amino-3-oxo-4-phosphonooxybutyrate. O-Phospho-4-hydroxy-L-threonine + NAD+ <=> 2-Amino-3-oxo-4-phosphonooxybutyrate + NADH + H+ (R05681, EC 1.1.1.262). Catalysed by 4-hydroxythreonine-4-phosphate dehydrogenase: pdxA2 (CD178_01038).
5) 2-Amino-3-oxo-4-phosphonooxybutyrate <=> 3-Amino-2-oxopropyl phosphate. 2-Amino-3-oxo-4-phosphonooxybutyrate <=> 3-Amino-2-oxopropyl phosphate + CO2 (R07406, EC 1.1.1.262). Catalysed by 4-hydroxythreonine-4-phosphate dehydrogenase: pdxA2.
6) 3-Amino-2-oxopropyl phosphate <=> Pyridoxine phosphate. 3-Amino-2-oxopropyl phosphate + 1-Deoxy-D-xylulose 5-phosphate <=> Pyridoxine phosphate + Orthophosphate + 2 H2O (R05838, EC 2.6.99.2). Catalysed by pyridoxine 5-phosphate synthase: pdxJ (CD178_01039).
7) Pyridoxine phosphate <=> Pyridoxal phosphate. Pyridoxine phosphate + Oxygen <=> Hydrogen peroxide + Pyridoxal phosphate (R00278, EC 1.4.3.5). Catalysed by pyridoxamine 5'-phosphate oxidase: pdxH (CD178_02335).

Purine degradation, xanthine => urea (module M00546, partly present)
1) Xanthine <=> Urate. Xanthine + NAD+ + H2O <=> Urate + NADH + H+ (R02103, EC 1.17.1.4). Catalysed by xanthine dehydrogenase small subunit: coxS (CD178_00383); xanthine dehydrogenase large subunit: pucD (CD178_00382).
2) Urate <=> 5-Hydroxyisourate. Urate + NADH + H+ + Oxygen <=> 5-Hydroxyisourate + NAD+ + H2O (R09514, EC 1.14.13.113). Catalysed by FAD-dependent urate hydroxylase: CD178_00379.
3) 5-Hydroxyisourate <=> 5-Hydroxy-2-oxo-4-ureido-2,5-dihydro-1H-imidazole-5-carboxylate. 5-Hydroxyisourate + H2O <=> 5-Hydroxy-2-oxo-4-ureido-2,5-dihydro-1H-imidazole-5-carboxylate (R06601, EC 3.5.2.17). Catalysed by 5-hydroxyisourate hydrolase: pucM (CD178_00371).
4) 5-Hydroxy-2-oxo-4-ureido-2,5-dihydro-1H-imidazole-5-carboxylate <=> (S)-Allantoin. 5-Hydroxy-2-oxo-4-ureido-2,5-dihydro-1H-imidazole-5-carboxylate <=> (S)-Allantoin + CO2 (R06604, EC 4.1.1.97). Catalysed by 2-oxo-4-hydroxy-4-carboxy-5-ureidoimidazoline decarboxylase: uao (CD178_00372).
5) (S)-Allantoin <=> Allantoate. (S)-Allantoin + H2O <=> Allantoate (R02425, EC 3.5.2.5). Catalysed by allantoinase: CD178_00373.
6) Allantoate <=> Urea. Reaction R02422. No gene is listed for this step.

Trehalose biosynthesis, D-glucose-1P => trehalose (module M00565, partly present)
1) D-Glucose 1-phosphate <=> ADP-glucose. Reaction R00948. No gene is listed for this step.
2) ADP-glucose <=> Amylose. ADP-glucose + Amylose <=> ADP + Amylose (R02421, EC 2.4.1.21). Catalysed by starch synthase: glgA1 (CD178_02611).
3) Amylose <=> Starch (R02110, EC 2.4.1.18). Catalysed by 1,4-alpha-glucan branching enzyme: glgB (CD178_02610).
4) Starch <=> Maltodextrin. Starch + n H2O <=> (n+1) Maltodextrin (R11261, EC 3.2.1.68). Catalysed by isoamylase: glgX (CD178_02609).
5) Maltodextrin <=> 1-alpha-D-[(1->4)-alpha-D-Glucosyl](n-1)-alpha-D-glucopyranoside (R01824, EC 5.4.99.15). Catalysed by (1->4)-alpha-D-glucan 1-alpha-D-glucosylmutase: treY (CD178_02606).
6) 1-alpha-D-[(1->4)-alpha-D-Glucosyl](n-1)-alpha-D-glucopyranoside <=> alpha,alpha-Trehalose. 1-alpha-D-[(1->4)-alpha-D-Glucosyl](n-1)-alpha-D-glucopyranoside + H2O <=> alpha,alpha-Trehalose + Maltodextrin (R11256, EC 3.2.1.141). Catalysed by maltooligosyltrehalose trehalohydrolase: treZ (CD178_02608).

GABA (gamma-Aminobutyrate) shunt (module M00027, partly present)
1) L-Glutamate <=> 4-Aminobutanoate. Reaction R00261. No gene is listed for this step.
2) 4-Aminobutanoate <=> Succinate semialdehyde. 4-Aminobutanoate + 2-Oxoglutarate <=> Succinate semialdehyde + L-Glutamate (R01648, EC 2.6.1.19). Catalysed by 4-aminobutyrate aminotransferase / (S)-3-amino-2-methylpropionate transaminase / 5-aminovalerate transaminase: davT (CD178_02835). Alternatively: 4-Aminobutanoate + Pyruvate <=> Succinate semialdehyde + L-Alanine (R10178, EC 2.6.1.96). Catalysed by 4-aminobutyrate---pyruvate transaminase: bioK (CD178_00086).
3) Succinate semialdehyde <=> Succinate. Succinate semialdehyde + NAD+ + H2O <=> Succinate + NADH + H+ (R00713, EC 1.2.1.16). Catalysed by succinate-semialdehyde dehydrogenase / glutarate-semialdehyde dehydrogenase: gabD1_1 (CD178_01694), gabD1_2 (CD178_01739), gabD_1 (CD178_02836), gabD1_1 (CD178_03122), gabD1_2 (CD178_03149), gabD1_3 (CD178_03162). Alternatively: Succinate semialdehyde + NADP+ + H2O <=> Succinate + NADPH + H+ (R00714, EC 1.2.1.16, 1.2.1.79). Catalysed by succinate-semialdehyde dehydrogenase / glutarate-semialdehyde dehydrogenase: gabD1_1, gabD1_2, gabD_1, gabD1_3.

Pantothenate biosynthesis, valine/L-aspartate => pantothenate (module M00119, partly present)
1) L-Valine <=> 3-Methyl-2-oxobutanoic acid. Reaction R01214 (ilvE, dat_1), as in step 5 of module M00019.
2) 3-Methyl-2-oxobutanoic acid <=> 2-Dehydropantoate. 5,10-Methylenetetrahydrofolate + 3-Methyl-2-oxobutanoic acid + H2O <=> Tetrahydrofolate + 2-Dehydropantoate (R01226, EC 2.1.2.11). Catalysed by 3-methyl-2-oxobutanoate hydroxymethyltransferase: panB (CD178_01259).
3) 2-Dehydropantoate <=> (R)-Pantoate. (R)-Pantoate + NADP+ <=> 2-Dehydropantoate + NADPH + H+ (R02472, EC 1.1.1.169). Catalysed by 2-dehydropantoate 2-reductase: CD178_03018, panE (CD178_03237).
4) New starting compound: L-Aspartate <=> beta-Alanine. Reaction R00489. No gene is listed for this step.
5) (R)-Pantoate + beta-Alanine <=> Pantothenate. ATP + (R)-Pantoate + beta-Alanine <=> AMP + Diphosphate + Pantothenate (R02473, EC 6.3.2.1). Catalysed by pantoate--beta-alanine ligase: panC (CD178_01319).

Adenine ribonucleotide degradation, AMP => Urate (module M00958, partly present)
1) AMP <=> IMP. Reaction R00181. No gene is listed for this step.
2) IMP <=> Inosine. Reaction R01126. No gene is listed for this step.
3) From the substrate of step 1: AMP <=> Adenosine. Reaction R00183. No gene is listed for this step.
4) Adenosine <=> Inosine. Adenosine + H2O <=> Inosine + Ammonia (R01560, EC 3.5.4.4). Catalysed by purine-nucleoside/S-methyl-5'-thioadenosine phosphorylase / adenosine deaminase: yfiH.
5) Inosine <=> Hypoxanthine. Inosine + Orthophosphate <=> Hypoxanthine + alpha-D-Ribose 1-phosphate (R01863, EC 2.4.2.1). Catalysed by purine-nucleoside/S-methyl-5'-thioadenosine phosphorylase / adenosine deaminase: yfiH.
6) Hypoxanthine <=> Xanthine. Hypoxanthine + NAD+ + H2O <=> Xanthine + NADH + H+ (R01768, EC 1.17.1.4). Catalysed by xanthine dehydrogenase small subunit: coxS; xanthine dehydrogenase large subunit: pucD.
7) Xanthine <=> Urate. Reaction R02103 (coxS, pucD), as in step 1 of module M00546.

Phenylalanine biosynthesis, chorismate => phenylpyruvate => phenylalanine (module M00024, partly present)
1) Chorismate <=> Prephenate (R01715, EC 5.4.99.5). Catalysed by chorismate mutase: tyrA (CD178_02261).
2) Prephenate <=> Phenylpyruvate. Prephenate <=> Phenylpyruvate + H2O + CO2 (R01373, EC 4.2.1.51). Catalysed by prephenate dehydratase: pheA (CD178_02412).
3) Phenylpyruvate <=> L-Phenylalanine. L-Phenylalanine + 2-Oxoglutarate <=> Phenylpyruvate + L-Glutamate (R00694, EC 2.6.1.1, 2.6.1.9). Catalysed by aspartate aminotransferase: CD178_00241, CD178_00271, CD178_01943, CD178_01944, aruH (CD178_02465), CD178_02854; histidinol-phosphate aminotransferase: hisC.

Methionine degradation (module M00035, partly present)
1) L-Methionine <=> S-Adenosyl-L-methionine. Reaction R00177 (metK), as in step 1 of module M00034.
2) S-Adenosyl-L-methionine <=> S-Adenosyl-L-homocysteine. S-Adenosyl-L-methionine + DNA cytosine <=> S-Adenosyl-L-homocysteine + 5-Methylcytosine in DNA (R04858, EC 2.1.1.37). Catalysed by DNA (cytosine-5)-methyltransferase 1: dcm (CD178_02447).
3) S-Adenosyl-L-homocysteine <=> L-Homocysteine. S-Adenosyl-L-homocysteine + H2O <=> Adenosine + L-Homocysteine (R00192, EC 3.13.2.1). Catalysed by adenosylhomocysteinase: ahcY (CD178_01328).
4) L-Serine + L-Homocysteine <=> L-Cystathionine. Reaction R01290. No gene is listed for this step.

CMP-KDO biosynthesis, ribulose-5P => CMP-KDO (module M00063, partly present)
1) D-Ribulose 5-phosphate <=> D-Arabinose 5-phosphate. D-Arabinose 5-phosphate <=> D-Ribulose 5-phosphate (R01530, EC 5.3.1.13). Catalysed by arabinose-5-phosphate isomerase: kdsD (CD178_00466).
2) D-Arabinose 5-phosphate <=> 3-Deoxy-D-manno-octulosonate 8-phosphate. 3-Deoxy-D-manno-octulosonate 8-phosphate + Orthophosphate <=> Phosphoenolpyruvate + D-Arabinose 5-phosphate + H2O (R03254, EC 2.5.1.55). Catalysed by 2-dehydro-3-deoxyphosphooctonate aldolase (KDO 8-P synthase): kdsA (CD178_02175).
3) 3-Deoxy-D-manno-octulosonate 8-phosphate <=> 3-Deoxy-D-manno-octulosonate. Reaction R03350. No gene is listed for this step.
4) 3-Deoxy-D-manno-octulosonate <=> CMP-3-deoxy-D-manno-octulosonate. CTP + 3-Deoxy-D-manno-octulosonate <=> Diphosphate + CMP-3-deoxy-D-manno-octulosonate (R03351, EC 2.7.7.38). Catalysed by 3-deoxy-manno-octulosonate cytidylyltransferase (CMP-KDO synthetase): kpsU (CD178_02413).

ADP-LDmanHep biosynthesis, sedoheptulose-7P => ADP-LDmanHep (module M00064, partly present)
1) Sedoheptulose 7-phosphate <=> D-glycero-beta-D-manno-Heptose 7-phosphate. Reaction R05645. No gene is listed for this step.
2) D-glycero-beta-D-manno-Heptose 7-phosphate <=> D-glycero-beta-D-manno-Heptose 1,7-bisphosphate. ATP + D-glycero-beta-D-manno-Heptose 7-phosphate <=> ADP + D-glycero-beta-D-manno-Heptose 1,7-bisphosphate (R05646, EC 2.7.1.167). Catalysed by D-beta-D-heptose 7-phosphate kinase / D-beta-D-heptose 1-phosphate adenosyltransferase: hldE (CD178_00896).
3) D-glycero-beta-D-manno-Heptose 1,7-bisphosphate <=> D-glycero-beta-D-manno-Heptose 1-phosphate. Reaction R05647. No gene is listed for this step.
4) D-glycero-beta-D-manno-Heptose 1-phosphate <=> ADP-D-glycero-beta-D-manno-heptose. ATP + D-glycero-beta-D-manno-Heptose 1-phosphate <=> Diphosphate + ADP-D-glycero-beta-D-manno-heptose (R05644, EC 2.7.7.70). Catalysed by D-beta-D-heptose 7-phosphate kinase / D-beta-D-heptose 1-phosphate adenosyltransferase: hldE.
5) ADP-D-glycero-beta-D-manno-heptose <=> ADP-L-glycero-beta-D-manno-heptose (R05176, EC 5.1.3.20). Catalysed by ADP-L-glycero-D-manno-heptose 6-epimerase: hldD (CD178_00745).

C1-unit interconversion, prokaryotes (module M00140, partly present)
1) Tetrahydrofolate <=> 5,10-Methylenetetrahydrofolate. Reaction R00945 (glyA2_1, glyA2_2), as in step 4 of module M00975.
2) 5,10-Methylenetetrahydrofolate <=> 5,10-Methenyltetrahydrofolate. 5,10-Methylenetetrahydrofolate + NADP+ <=> 5,10-Methenyltetrahydrofolate + NADPH (R01220, EC 1.5.1.5). Catalysed by methylenetetrahydrofolate dehydrogenase (NADP+) / methenyltetrahydrofolate cyclohydrolase: folD_1 (CD178_01056), folD_2 (CD178_01518).
3) 5,10-Methenyltetrahydrofolate <=> 10-Formyltetrahydrofolate. 5,10-Methenyltetrahydrofolate + H2O <=> 10-Formyltetrahydrofolate + H+ (R01655, EC 3.5.4.9). Catalysed by methylenetetrahydrofolate dehydrogenase (NADP+) / methenyltetrahydrofolate cyclohydrolase: folD_1, folD_2.
4) 10-Formyltetrahydrofolate <=> Tetrahydrofolate. Reaction R00943. No gene is listed for this step.

Isoleucine biosynthesis, pyruvate => 2-oxobutanoate (module M00535, partly present)
1) Pyruvate <=> (R)-2-Methylmalate. Reaction R07399. No gene is listed for this step.
2) (R)-2-Methylmalate <=> 2-Methylmaleate. (R)-2-Methylmalate <=> 2-Methylmaleate + H2O (R03896, EC 4.2.1.35). Catalysed by 3-isopropylmalate/(R)-2-methylmalate dehydratase large subunit: leuC; 3-isopropylmalate/(R)-2-methylmalate dehydratase small subunit: leuD.
3) 2-Methylmaleate <=> D-erythro-3-Methylmalate. 2-Methylmaleate + H2O <=> D-erythro-3-Methylmalate (R03898, EC 4.2.1.35). Catalysed by 3-isopropylmalate/(R)-2-methylmalate dehydratase large subunit: leuC; 3-isopropylmalate/(R)-2-methylmalate dehydratase small subunit: leuD.
4) D-erythro-3-Methylmalate <=> 2-Oxobutanoate. 2-Oxobutanoate + CO2 + NADH + H+ <=> D-erythro-3-Methylmalate + NAD+ (R00994, EC 1.1.1.85). Catalysed by 3-isopropylmalate dehydrogenase: leuB.

Hydroxyproline degradation, trans-4-hydroxy-L-proline => 2-oxoglutarate (module M00948, partly present)
1) Hydroxyproline <=> cis-4-Hydroxy-D-proline (R03296, EC 5.1.1.8). Catalysed by 4-hydroxyproline epimerase: CD178_02869.
2) cis-4-Hydroxy-D-proline <=> 1-Pyrroline-4-hydroxy-2-carboxylate. Reaction R11428. No gene is listed for this step.
3) 1-Pyrroline-4-hydroxy-2-carboxylate <=> 2,5-Dioxopentanoate. 1-Pyrroline-4-hydroxy-2-carboxylate + H2O <=> 2,5-Dioxopentanoate + Ammonia (R02280, EC 3.5.4.22). Catalysed by 1-pyrroline-4-hydroxy-2-carboxylate deaminase: dapA_3 (CD178_02868).
4) 2,5-Dioxopentanoate <=> 2-Oxoglutarate. 2,5-Dioxopentanoate + NADP+ + H2O <=> 2-Oxoglutarate + NADPH + H+ (R00264, EC 1.2.1.26). Catalysed by 2,5-dioxopentanoate dehydrogenase: CD178_02866.

Guanine ribonucleotide degradation, GMP => Urate (module M00959, partly present)
1) GMP <=> Guanosine. Reaction R01227. No gene is listed for this step.
2) Guanosine <=> Guanine. Guanosine + Orthophosphate <=> Guanine + alpha-D-Ribose 1-phosphate (R02147, EC 2.4.2.1). Catalysed by purine-nucleoside/S-methyl-5'-thioadenosine phosphorylase / adenosine deaminase: yfiH.
3) Guanine <=> Xanthine. Guanine + H2O <=> Xanthine + Ammonia (R01676, EC 3.5.4.3). Catalysed by guanine deaminase: guaD_2 (CD178_02153), guaD_3 (CD178_02745).
4) Xanthine <=> Urate. Reaction R02103 (coxS, pucD), as in step 1 of module M00546.

C10-C20 isoprenoid biosynthesis, bacteria (module M00364, partly present)
1) Dimethylallyl diphosphate + Isopentenyl diphosphate <=> Geranyl diphosphate. Dimethylallyl diphosphate + Isopentenyl diphosphate <=> Diphosphate + Geranyl diphosphate (R01658, EC 2.5.1.1). Catalysed by farnesyl diphosphate synthase: CD178_02287.
2) Geranyl diphosphate + Isopentenyl diphosphate <=> trans,trans-Farnesyl diphosphate. Geranyl diphosphate + Isopentenyl diphosphate <=> Diphosphate + trans,trans-Farnesyl diphosphate (R02003, EC 2.5.1.10). Catalysed by farnesyl diphosphate synthase: CD178_02287.
3) trans,trans-Farnesyl diphosphate + Isopentenyl diphosphate <=> Geranylgeranyl diphosphate. Reaction R02061. No gene is listed for this step.

Galactose degradation, Leloir pathway, galactose => alpha-D-glucose-1P (module M00632, partly present)
1) D-Galactose <=> alpha-D-Galactose (R10619, EC 5.1.3.3). Catalysed by aldose 1-epimerase: galM (CD178_00457), mro (CD178_01298).
2) alpha-D-Galactose <=> alpha-D-Galactose 1-phosphate. Reaction R01092. No gene is listed for this step.
3) alpha-D-Galactose 1-phosphate + UDP-glucose <=> UDP-alpha-D-galactose + D-Glucose 1-phosphate. Reaction R00955. No gene is listed for this step.
4) UDP-alpha-D-galactose <=> UDP-glucose. UDP-glucose <=> UDP-alpha-D-galactose (R00291, EC 5.1.3.2). Catalysed by UDP-glucose 4-epimerase: galE (CD178_02956).

Glycogen degradation, glycogen => glucose-6P (module M00855, partly present)
1) Starch <=> D-Glucose 1-phosphate. Starch + Orthophosphate <=> Amylose + D-Glucose 1-phosphate (R02111, EC 2.4.1.1). Catalysed by glycogen phosphorylase: CD178_02612; 4-alpha-glucanotransferase: malQ (CD178_02607).
2) D-Glucose 1-phosphate <=> D-Glucose 6-phosphate (R08639, EC 5.4.2.2). Catalysed by phosphoglucomutase: pgm.

Further reactions
- 3-Oxopropanoate <=> 3-Hydroxypropanoate. 3-Hydroxypropanoate + NADP+ <=> 3-Oxopropanoate + NADPH + H+ (R09289, EC 1.1.1.-). Catalysed by 3-hydroxypropanoate dehydrogenase: rutE (CD178_00984); 3-hydroxy acid dehydrogenase / malonic semialdehyde reductase: ydfG_2 (CD178_01770).
- Propenoyl-CoA <=> Propanoyl-CoA. Propanoyl-CoA + NADP+ <=> Propenoyl-CoA + NADPH + H+ (R00919, EC 1.3.1.-). Catalysed by acrylyl-CoA reductase (NADPH): acuI (CD178_00939).
